One subsystem of Gut microbiome atlas model msp_0164, a genome-scale metabolic model of [Ruminococcus] sp. 2789STDY5608794 & sp. 2789STDY5834890 / Firmicutes bacterium CAG:56 (metagenomic species pangenome msp_0164): 3 reactions.
The model file names no subsystems; reactions are grouped by the subsystem or pathway that their identifiers have in BiGG, VMH, KEGG or MetaCyc, so a group may be only a fragment of its pathway.

reaction | equation | compartment | EC | gene rule | PMID
octanoyl-[acp]:protein N6-octanoyltransferase | Octanoyl-ACP + Apoprotein → H+ + ACP + Protein N6-(octanoyl)lysine | cytosol | 2.3.1.181 | - | -
ATP:lipoate adenylyltransferase | ATP + H+ + Lipoate ⇌ PPi + Lipoyl-AMP | cytosol | 2.7.7.63 | - | -
rxn07585 | Lipoyl-AMP + Apoprotein → AMP + H+ + Protein N6-(lipoyl)lysine | cytosol | 2.7.7.63 | - | -

Subsystem: Lipoic acid metabolism